Nostoc_punctiforme_PCC_73102_net_KBase_model (jackmeersman/ComputationalBiologyResearch): Histidine metabolism
Organism: Nostoc punctiforme PCC 73102
16 reactions and 27 genes.
The model file names no subsystems; reactions are grouped by the subsystem or pathway that their identifiers have in BiGG, VMH, KEGG or MetaCyc, so a group may be only a fragment of its pathway.

1. 5-Amino-2-oxopentanoate:2-oxoglutarate aminotransferase, EC 2.6.1.9
   2-Oxoglutarate + L-histidinol-phosphate <-> L-Glutamate + imidazole acetol-phosphate  (cytosol_0)
   Genes: kb|g.27055.CDS.36 or kb|g.27055.CDS.473

2. N-Formimino-L-glutamate formiminohydrolase, EC 3.5.3.8
   L-Glutamate + Formamide -> H2O + N-Formimino-L-glutamate  (cytosol_0)
   Genes: kb|g.27055.CDS.6646

3. 5-Formiminotetrahydrofolate:L-glutamate N-formiminotransferase, EC 2.1.2.5
   L-Glutamate + 5-Formiminotetrahydrofolate <-> Tetrahydrofolate + N-Formimino-L-glutamate  (cytosol_0)
   Genes: kb|g.27055.CDS.3454

4. 1 5 phospho D ribosyl ATP diphosphate phospho alpha D ribosyl transferase, EC 2.4.2.17
   ATP + PRPP -> PPi + H+ + Phosphoribosyl-ATP  (cytosol_0)
   Genes: ((kb|g.27055.CDS.6076)) or ((kb|g.27055.CDS.1979))

5. Phosphoribosyl-ATP pyrophosphohydrolase, EC 3.6.1.31
   H2O + Phosphoribosyl-ATP -> PPi + 2 H+ + Phosphoribosyl-AMP  (cytosol_0)
   Genes: (kb|g.27055.CDS.4940) and (kb|g.27055.CDS.4940)

6. 1-(5-phospho-D-ribosyl)-AMP 1,6-hydrolase, EC 3.5.4.19
   H2O + Phosphoribosyl-AMP <-> phosphoribosylformiminoaicar-phosphate  (cytosol_0)
   Genes: (kb|g.27055.CDS.4940) and (kb|g.27055.CDS.4940)

7. N 5 Phospho D ribosylformimino 5 amino 1 5 phospho D ribosyl 4 imidazolecarboxamide ketol isomerase, EC 5.3.1.16
   H+ + phosphoribosylformiminoaicar-phosphate <-> phosphoribulosylformimino-AICAR-phosphate  (cytosol_0)
   Genes: kb|g.27055.CDS.569

8. Imidazole-glycerol-3-phosphate synthase, EC 2.4.2.-, 4.1.3.-, 4.3.2.10
   L-Glutamine + phosphoribulosylformimino-AICAR-phosphate -> L-Glutamate + 2 H+ + D-erythro-imidazol-glycerol-phosphate + AICAR  (cytosol_0)
   Genes: (kb|g.27055.CDS.5061) and (kb|g.27055.CDS.4354)

9. D-erythro-1-(Imidazol-4-yl)glycerol 3-phosphate hydro-lyase, EC 4.2.1.19
   D-erythro-imidazol-glycerol-phosphate -> H2O + imidazole acetol-phosphate  (cytosol_0)
   Genes: ((kb|g.27055.CDS.5555)) or ((kb|g.27055.CDS.6815))

10. L-Histidinol-phosphate phosphohydrolase, EC 3.1.3.15
   H2O + L-histidinol-phosphate -> Phosphate + L-Histidinol  (cytosol_0)
   Genes: kb|g.27055.CDS.6958 or kb|g.27055.CDS.4404

11. L-Histidinol:NAD+ oxidoreductase, EC 1.1.1.23
   NAD + L-Histidinol <-> NADH + H+ + L-Histidinal  (cytosol_0)
   Genes: ((kb|g.27055.CDS.5116)) or ((kb|g.27055.CDS.5116))

12. L-Histidinal:NAD+ oxidoreductase, EC 1.1.1.23
   H2O + NAD + L-Histidinal -> NADH + 2 H+ + L-Histidine  (cytosol_0)
   Genes: ((kb|g.27055.CDS.5116)) or ((kb|g.27055.CDS.5116))

13. L histidine ammonia lyase urocanate forming, EC 4.3.1.3
   L-Histidine -> NH3 + Urocanate  (cytosol_0)
   Genes: kb|g.27055.CDS.2795

14. L histidine carboxy lyase histamine forming, EC 4.1.1.22, 4.1.1.28
   H+ + L-Histidine <-> CO2 + Histamine  (cytosol_0)
   Genes: ((kb|g.27055.CDS.1005)) or ((kb|g.27055.CDS.5366 or kb|g.27055.CDS.6344 or kb|g.27055.CDS.6930))

15. N-Formyl-L-aspartate amidohydrolase, EC 3.5.1.15, 3.5.1.8
   H2O + N-Formyl-L-aspartate <-> L-Aspartate + Formate  (cytosol_0)
   Genes: kb|g.27055.CDS.5433

16. Imidazole acetaldehyde:NAD+ oxidoreductase, EC 1.2.1.3
   H2O + NAD + Imidazole acetaldehyde -> NADH + 2 H+ + 4-Imidazoleacetate  (cytosol_0)
   Genes: kb|g.27055.CDS.6518 or kb|g.27055.CDS.3750 or kb|g.27055.CDS.606 or kb|g.27055.CDS.6081 or kb|g.27055.CDS.6197 or kb|g.27055.CDS.6381

Genes: kb|g.27055.CDS.36, kb|g.27055.CDS.473, kb|g.27055.CDS.2795, kb|g.27055.CDS.6076, kb|g.27055.CDS.1979, kb|g.27055.CDS.6958, kb|g.27055.CDS.4404, kb|g.27055.CDS.5116, kb|g.27055.CDS.4940, kb|g.27055.CDS.569, kb|g.27055.CDS.5433, kb|g.27055.CDS.5061, kb|g.27055.CDS.4354, kb|g.27055.CDS.6518, kb|g.27055.CDS.3750, kb|g.27055.CDS.606, kb|g.27055.CDS.6081, kb|g.27055.CDS.6197, kb|g.27055.CDS.6381, kb|g.27055.CDS.6646, kb|g.27055.CDS.1005, kb|g.27055.CDS.5366, kb|g.27055.CDS.6344, kb|g.27055.CDS.6930, kb|g.27055.CDS.5555, kb|g.27055.CDS.6815, kb|g.27055.CDS.3454